Methionine and cysteine metabolism in Streptococcus agalactiae LMG 15092
Subsystem of AGORA2 Streptococcus agalactiae LMG 15092, a genome-scale metabolic model of Streptococcus agalactiae LMG 15092, version 2.01. It holds 22 reactions and 30 genes.

1. 3-Mercaptolactate:NAD+ Oxidoreductase (MCLOR), EC 1.1.1.27
   3-Mercaptolactate + NAD+ ⇌ H+ + 3-mercaptopyruvate + NADH  (cytosol)
   Genes: SAG0088_RS117495 or QOR44_RS04470 [WP_000127487.1] or WP_000197060.1 or SAG0088_RS119850
   MetaNetX MNXR69411

2. 3-Mercaptopyruvate:Cyanide Sulfurtransferase (HMR_6515), EC 2.8.1.2
   3-mercaptopyruvate + Sulfite → Pyruvate + thiosulfate(2-)  (cytosol)
   Genes: SAG0088_RS117200 or WP_000009961.1
   Rhea 21743; KEGG R03105

3. 3-sulfolactate bisulfite-lyase (SLBSL)
   3-Sulfolactate ⇌ H+ + Pyruvate + Sulfite  (cytosol)
   Genes: SAG0088_RS119425 or gloA [WP_001116199.1]

4. cysteine synthase (Thiosulfate) (CYSS3r), EC 2.5.1.47
   O-Acetyl-L-serine + Reduced thioredoxin + thiosulfate(2-) ⇌ Acetate + L-cysteine + H+ + Sulfite + Oxidized thioredoxin  (cytosol)
   Genes: SAG0088_RS118145
   MetaNetX MNXR82091

5. Cysteine Desulfhydrase (CYSDS), EC 4.4.1.1
   L-cysteine + H2O → Hydrogen sulfide + Ammonium + Pyruvate  (cytosol)
   Genes: SAG0088_RS119280 or WP_000568321.1
   MetaNetX MNXR82085

6. cysteine synthase (CYSS), EC 2.5.1.47
   O-Acetyl-L-serine + Hydrogen sulfide → Acetate + L-cysteine + H+  (cytosol)
   Genes: 1154821.3.727_5.peg
   MetaNetX MNXR30965

7. L-methionine-S-oxide reductase, reversible (METSOXR1r), EC 1.8.4.13, 1.8.4.14
   L-Methionine Sulfoxide + Reduced thioredoxin ⇌ H2O + L-methionine + Oxidized thioredoxin  (cytosol)
   Genes: SAG0088_RS115165
   MetaNetX MNXR83306

8. Methionine Adenosyltransferase (METAT), EC 2.5.1.6
   ATP + H2O + L-methionine → S-Adenosyl-L-methionine + phosphate + Diphosphate  (cytosol)
   Genes: SAG0088_RS113275
   Rhea 21083; KEGG R00177; MetaNetX MNXR101407

9. Methyltransferase (5MTHCYST), EC 2.1.1.-
   5 Methyltetrahydropteroyltri L glutamate + S-Adenosyl-L-homocysteine + H+ ⇌ S-Adenosyl-L-methionine + Tetrahydropteroyltri L glutamate  (cytosol)
   Genes: SAG0088_RS114705 or WP_000241559.1
   MetaNetX MNXR29256

10. S-adenosyl-L-methionine:S-adenosyl-L-methionine 3-amino-3-carboxypropyltransferase (AMTH3A3CPT)
   3 S-Adenosyl-L-methionine ⇌ 3 5-Methylthioadenosine + 4 H+ + Nicotianamine  (cytosol)
   Genes: SAG0088_RS118145

11. homocysteine S-methyltransferase (HCYSMT), EC 2.1.1.10
   S-Adenosyl-L-methionine + L-homocysteine → S-Adenosyl-L-homocysteine + H+ + L-methionine  (cytosol)
   Genes: 1154821.3.1608.peg
   MetaNetX MNXR2929

12. Adenosylhomocysteinase (AHC), EC 3.3.1.1
   S-Adenosyl-L-homocysteine + H2O ⇌ Adenosine + L-homocysteine  (cytosol)
   Genes: WP_000158744.1 or WP_000128170.1 or SAG0088_RS112120
   MetaNetX MNXR578

13. Cystathionine Beta-Synthase (CYSTS), EC 4.2.1.22
   L-homocysteine + L-serine → L-cystathionine + H2O  (cytosol)
   Genes: 1154821.3.727_5.peg
   Rhea 10115; KEGG R01290; MetaNetX MNXR97019

14. cystathionine b-lyase (CYSTL), EC 4.4.1.8
   L-cystathionine + H2O → L-homocysteine + Ammonium + Pyruvate  (cytosol)
   Genes: 1154821.3.492_18.peg
   MetaNetX MNXR93712

15. Homocysteine Methyltransferase (HCYSMT2), EC 2.1.1.10
   L-homocysteine + S-Methyl-L-methionine → H+ + 2 L-methionine  (cytosol)
   Genes: SAG0088_RS113920 or WP_000532340.1
   MetaNetX MNXR2930

16. Methionine Synthase (METS), EC 2.1.1.13
   5-Methyltetrahydrofolate + L-homocysteine → H+ + L-methionine + 5,6,7,8-Tetrahydrofolate  (cytosol)
   Rhea 11175; KEGG R00946; MetaNetX MNXR101481

17. 5 methyltetrahydropteroyltriglutamate homocysteine S methyltransferase (MTHPTGHM), EC 2.1.1.14
   5 Methyltetrahydropteroyltri L glutamate + L-homocysteine → L-methionine + Tetrahydropteroyltri L glutamate  (cytosol)
   Genes: 1154821.3.1432_18.peg
   MetaNetX MNXR7613

18. S-adenosylhomocysteine nucleosidase reversible (AHCYSNS_r), EC 3.2.2.9
   S-Adenosyl-L-homocysteine + H2O ⇌ Adenine + S-Ribosyl-L-homocysteine  (cytosol)
   Genes: SAG0088_RS118895 and SAG0088_RS118895
   MetaNetX MNXR579

19. S-ribosylhomocysteine cleavage enzyme (RHCCE), EC 4.4.1.21
   S-Ribosyl-L-homocysteine → 4,5-dihydroxy-2,3-pentanedione + L-homocysteine  (cytosol)
   Genes: SAG0088_RS118710 or WP_000159885.1
   MetaNetX MNXR4623

20. 3-Mercaptopyruvate Sulfurtransferase (MCPST), EC 2.8.1.2
   hydrogen cyanide + 3-mercaptopyruvate → H+ + Pyruvate + thiocyanate  (cytosol)
   Genes: WP_000009961.1 or SAG0088_RS117200
   KEGG R03106; MetaNetX MNXR101422

21. Serine acetyltransferase (EC 2.3.1.30) (SERATi)
   Acetyl-CoA + L-serine → O-Acetyl-L-serine + CoA  (cytosol)
   Genes: 1154821.3.2126_1.peg
   MetaNetX MNXR4808

22. L-Serine Ammonia-Lyase Ec:4.3.1.17 (r0060)
   L-serine → Ammonium + Pyruvate  (cytosol)
   Genes: SAG0088_RS121235 and SAG0088_RS121230
   MetaNetX MNXR84190